AGORA2 Escherichia coli MP021552 11, a genome-scale metabolic model of Escherichia coli MP021552 11: subsystems with one or two reactions

1. 2-Isopentenyl-diphosphate:ATP delta2-isopentenyltransferase
   ATP + Dimethylallyl diphosphate + proton <-> Isopentenyladenosine-5-triphosphate + Diphosphate  (cytosol)
   Genes: WP_000764731.1 or ECMP02155211_RS19655
2. 2-Isopentenyl-diphosphate:ADP delta2-isopentenyltransferase
   ADP + Dimethylallyl diphosphate + proton <-> Isopnetenyladenosine-5-diphosphate + Diphosphate  (cytosol)
   Genes: ECMP02155211_RS19655 or WP_000764731.1
Subsystem: Zeatin biosynthesis

1. 2-Methylbenzaldehyde: NADP+ Oxidoreductase
   2-Methylbenzaldehyde + Water + Nicotinamide adenine dinucleotide phosphate <-> 2-Methylbenzoic acid + 2 proton + Nicotinamide adenine dinucleotide phosphate - reduced  (cytosol)
   Genes: WP_001374986.1
Subsystem: Xylene degradation

1. 3-Hydroxypropionyl-CoA hydro-lyase
   3-hydroxypropanoyl-CoA(4-) <-> Water + acryloyl-CoA(4-)  (cytosol)
   Genes: (ECMP02155211_RS22680 or ECMP02155211_RS15455) or (ECMP02155211_RS12860 or WP_001069467.1)
Subsystem: Carbon fixation pathways in prokaryotes

1. 2-Aminobut-2-enoate aminohydrolase (spontaneous)
   2-Aminobut-2-enoate + Water <-> 2-Oxobutanoate + Ammonium  (cytosol)
   Genes: ECMP02155211_RS13220
Subsystem: Glycine, serine and threonine metabolism

1. biuret amidohydrolase
   Biuret + Water <-> Allophanate + Ammonium  (cytosol)
   Genes: WP_000114984.1 or ECMP02155211_RS20125 or ECMP02155211_RS00305 or WP_000114998.1
2. Biuret amidohydrolase
   Biuret + Water + proton <-> Carbon dioxide + Ammonium + Urea  (cytosol)
   Genes: WP_000114984.1 or ECMP02155211_RS00305 or ECMP02155211_RS20125 or WP_000114998.1
Subsystem: Atrazine degradation

1. Benzamide diffusion extracellular to periplasm
   Benzamide [extracellular space] <-> Benzamide [periplasm]
Subsystem: Transport, extracellular

1. (3S)-citryl-CoA oxaloacetate-lyase (acetyl-CoA-forming)
   (3S)-Citryl-CoA <-> Acetyl-CoA + proton + Oxaloacetate  (cytosol)
   Genes: ECMP02155211_RS08095 or WP_000478703.1
Subsystem: C5-branched dibasic acid metabolism

1. Cytochrome c peroxidase, EC 1.11.1.5
   2 Ferrocytochrome C + Hydrogen peroxide + 2 proton -> 2 Ferricytochrome c + 2 Water  (cytosol)
   Genes: WP_000784821.1
2. Inorganic Diphosphatase, EC 3.6.1.1
   Water + Diphosphate -> proton + 2 hydrogenphosphate  (cytosol)
   Genes: ECMP02155211_RS24855 or WP_000055072.1
Subsystem: Oxidative phosphorylation

1. 3alpha,7alpha,24-trihydroxy-5beta-cholestanoyl-CoA oxidoreductase (NAD)
   25(S)-trihydroxycoprostanoyl-CoA + Nicotinamide adenine dinucleotide <-> 3a,7a-Dihydroxy-5b-24-oxocholestanoyl-CoA + proton + Nicotinamide adenine dinucleotide - reduced  (cytosol)
   Genes: ECMP02155211_RS15455 or ECMP02155211_RS22680
2. 11-Deoxycorticosterone ketol-isomerase
   11-deoxycorticosterone <-> 20-Hydroxy-3-oxopregn-4-en-21-al  (cytosol)
   Genes: WP_000724150.1 or ECMP02155211_RS17580
Subsystem: Steroid metabolism

1. isochorismatase, EC 3.3.2.1
   Water + Isochorismate -> 2,3-Dihydro-2,3-dihydroxybenzoate + Pyruvate  (cytosol)
   Genes: ECMP02155211_RS04955 or WP_001007142.1
2. 2,3-dihydro-2,3-dihydroxybenzoate dehydrogenase, EC 1.3.1.28
   2,3-Dihydro-2,3-dihydroxybenzoate + Nicotinamide adenine dinucleotide <-> 2,3-Dihydroxybenzoate + proton + Nicotinamide adenine dinucleotide - reduced  (cytosol)
   Genes: ECMP02155211_RS04960
Subsystem: Biosynthesis of siderophore group nonribosomal peptides

1. CDP-4-dehydro-3,6-dideoxy-D-glucose:NAD+ 3-oxydoreductase
   CDP-4-dehydro-3-6-dideoxy-D-glucose + Water + Nicotinamide adenine dinucleotide <-> CDP-4-dehydro-6-deoxy-D-glucose + proton + Nicotinamide adenine dinucleotide - reduced  (cytosol)
   Genes: WP_000667031.1 or WP_000643336.1
2. CDP-4-dehydro-3,6-dideoxy-D-glucose:NADP+ 3-oxydoreductase
   CDP-4-dehydro-3-6-dideoxy-D-glucose + Water + Nicotinamide adenine dinucleotide phosphate <-> CDP-4-dehydro-6-deoxy-D-glucose + proton + Nicotinamide adenine dinucleotide phosphate - reduced  (cytosol)
   Genes: WP_000667031.1 or WP_000643336.1
Subsystem: Polyketide sugar unit biosynthesis

1. 2,3-Dimethylmalate pyruvate-lyase
   2,3-Dimethylmalate <-> Propionate + Pyruvate  (cytosol)
   Genes: WP_000639996.1
Subsystem: Nicotine degradation

1. (Gibberellin-9),2-oxoglutarate:oxygen oxidoreductase (3beta-hydroxylating)
   2-Oxoglutarate + Gibberellin A9 + O2 <-> Carbon dioxide + Gibberellin A4 + Succinate  (cytosol)
   Genes: WP_000004024.1
2. (Gibberellin-20),2-oxoglutarate:oxygen oxidoreductase (3beta-hydroxylating)
   2-Oxoglutarate + Gibberellin 20 + O2 -> Carbon dioxide + Gibberellin 1 + Succinate  (cytosol)
   Genes: WP_000004024.1
Subsystem: Diterpenoid biosynthesis

1. B-galactosidase (Lactulose)
   Water + Lactulose -> D-Fructose + D-Galactose  (cytosol)
   Genes: 1116134.3.754_12.peg
Subsystem: Heparan sulfate degradation

1. glutamyl-tRNA reductase, EC 1.2.1.70
   L-Glutamyl-tRNA(Glu) + proton + Nicotinamide adenine dinucleotide phosphate - reduced -> L-Glutamate 1-semialdehyde + Nicotinamide adenine dinucleotide phosphate + tRNA (Glu)  (cytosol)
   Genes: WP_001324480.1 or ECMP02155211_RS08835
2. Glutamyl-tRNA synthetase, EC 6.1.1.17
   ATP + L-glutamate + tRNA (Glu) -> AMP + L-Glutamyl-tRNA(Glu) + Diphosphate  (cytosol)
   Genes: ECMP02155211_RS15700
Subsystem: tRNA Charging

1. Beta-Galactosidase, EC 3.2.1.23
   gibberellin A1(1-) + Water -> GA2 + D-Galactose  (cytosol)
   Genes: ECMP02155211_RS03840 or WP_001371963.1
Subsystem: Glycosphingolipid metabolism

1. Glutathione Peroxidase, EC 1.11.1.9
   5(S)-HPETE(1-) + 2 Reduced glutathione -> 5(S)-HETE + Oxidized glutathione + Water  (cytosol)
   Genes: WP_001373751.1 or ECMP02155211_RS12055
Subsystem: Arachidonic acid metabolism

1. Propanoyl Coenzyme A C-Acyltransferase cytosolic
   3a,7a-Dihydroxy-5b-24-oxocholestanoyl-CoA + Coenzyme A -> chenodeoxycholoyl coenzyme a + Propanoyl-CoA  (cytosol)
   Genes: ECMP02155211_RS03830 or WP_001361018.1
2. Alcohol Dehydrogenase Bile Acid Biosynthesis
   Nicotinamide adenine dinucleotide + 5beta-cholestane-3alpha,7alpha,26-triol <-> proton + Nicotinamide adenine dinucleotide - reduced + 3alpha,7alpha-dihydroxy-5beta-cholestan-26-al  (cytosol)
   Genes: ECMP02155211_RS03750 or ECMP02155211_RS21680 or WP_000737352.1 or ECMP02155211_RS08975 or WP_000855625.1 or ECMP02155211_RS10245 or ECMP02155211_RS25040
Subsystem: Bile acid synthesis

1. 3-Sulfoalanine Carboxy-Lyase, EC 4.1.1.15, 4.1.1.29
   L-cysteate(1-) + proton -> Carbon dioxide + Taurine  (cytosol)
   Genes: WP_000978647.1 or WP_001295380.1
2. L-arginine:taurine amidinotransferase
   L-arginine + Taurine <-> Ornithine + Taurocyamine  (cytosol)
   Genes: ECMP02155211_RS23230 or ECMP02155211_RS15990 or ECMP02155211_RS26075 or ECMP02155211_RS06375
Subsystem: Taurine and hypotaurine metabolism

1. [Protein]-L-serine epimerase
   Protein serine <-> [Protein]-D-serine  (cytosol)
   Genes: ECMP02155211_RS23340 or WP_000201827.1
2. ATP:protein-L-histidine N(pi)-phosphotransferase
   ATP + Protein histidine -> ADP + proton + Protein N-pros-phosphohistidine  (cytosol)
   Genes: ECMP02155211_RS15205 or ECMP02155211_RS19335 or WP_000095707.1
Subsystem: Histone phosphorylation

1. cis-2-Methyl-5-isopropylhexa-2,5-dienal dehydrogenase
   cis-2-Methyl-5-isopropylhexa-2,5-dienal + Water + Nicotinamide adenine dinucleotide <-> cis-2-Methyl-5-isopropylhexa-2,5-dienoic acid + 2 proton + Nicotinamide adenine dinucleotide - reduced  (cytosol)
   Genes: ECMP02155211_RS20820 or WP_000799956.1 or WP_001374335.1
2. trans-2-Methyl-5-isopropylhexa-2,5-dienal dehydrogenase
   Water + Nicotinamide adenine dinucleotide + trans-2-Methyl-5-isopropylhexa-2,5-dienal <-> 2 proton + Nicotinamide adenine dinucleotide - reduced + trans-2-Methyl-5-isopropylhexa-2,5-dienoic acid  (cytosol)
   Genes: ECMP02155211_RS20820 or WP_000799956.1 or WP_001374335.1
Subsystem: Limonene and pinene degradation

1. Spore photoproduct lyase (EC 4.1.99.-)
   2-Methylnaphthalene + Fumarate -> Naphthyl-2-methyl-succinic acid  (cytosol)
   Genes: WP_001076997.1
2. Acetyl-CoA:acetoacetyl-CoA transferase, alpha subunit (EC 2.8.3.8), EC 2.8.3.-
   Naphthyl-2-methyl-succinic acid + Succinyl-CoA <-> Naphthyl-2-methyl-succinyl-CoA + Succinate  (cytosol)
   Genes: (ECMP02155211_RS12145 or ECMP02155211_RS14830) and (ECMP02155211_RS12145 or ECMP02155211_RS14835)
Subsystem: Naphthalene degradation

1. Ornithine racemase
   Ornithine <-> D-ornithinium(1+)  (cytosol)
   Genes: ECMP02155211_RS22680 or ECMP02155211_RS15455
Subsystem: D-Arginine and D-ornithine metabolism

1. (Z)-phenylacetaldehyde-oxime hydro-lyase
   (Z)-Phenylacetaldehyde oxime <-> Benzyl cyanide + Water  (cytosol)
   Genes: ECMP02155211_RS01545 or ECMP02155211_RS08730 or WP_000197840.1
Subsystem: Cyanoamino acid metabolism

1. (R)-Pantetheine Amidohydrolase, EC 3.5.1.92
   Water + pantetheine -> cysteaminium + (R)-Pantothenate  (cytosol)
   Genes: WP_000368506.1 or ECMP02155211_RS12320
2. ATP:Pantothenate 4-Phosphotransferase, EC 2.7.1.33
   N-[(R)-pantothenoyl]-L-cysteinate + ATP <-> N-((R)-4-Phosphopantothenoyl)-L-cysteine + ADP + proton  (cytosol)
   Genes: ECMP02155211_RS23365
Subsystem: CoA catabolism

1. RE1944, EC 2.3.1.65
   ATP + Lipoate <-> lipoyl-AMP(1-) + Diphosphate  (cytosol)
   Genes: ECMP02155211_RS25945 or ECMP02155211_RS25940
Subsystem: Lipoate metabolism

1. Sedoheptulose 1,7-bisphosphate 1-phosphohydrolase
   Water + Sedoheptulose 1,7-bisphosphate -> hydrogenphosphate + Sedoheptulose 7-phosphate  (cytosol)
   Genes: ECMP02155211_RS13805
Subsystem: Carbon fixation in photosynthetic organisms

1. S-Adenosyl-L-methionine:unsaturated-phospholipid methyltransferase
   S-Adenosyl-L-methionine + Phospholipid olefinic fatty acid <-> S-Adenosyl-L-homocysteine + proton + Phospholipid methylene fatty acid  (cytosol)
   Genes: ECMP02155211_RS22620
Subsystem: Isoquinoline alkaloid biosynthesis

1. Se-Adenosylselenohomocysteine Hydrolase, EC 3.3.1.1
   Water + Se-Adenosylselenohomocysteine -> Adenosine + Selenohomocysteine  (cytosol)
   Genes: WP_001007142.1
2. Selenophosphate Synthase, EC 2.7.9.3
   ATP + Water + Selenide -> AMP + hydrogenphosphate + Selenophosphate  (cytosol)
   Genes: ECMP02155211_RS12420 or (WP_000371934.1 or WP_001297658.1)
Subsystem: Selenoamino acid metabolism